AGORA2 Helicobacter pylori Hp A 4: Vitamin A metabolism
Organism: Helicobacter pylori Hp A 4
4 reactions and 5 genes.
Reactions are grouped by the subsystem they have in other AGORA2 strains.

- NAD+ + All-trans-Retinol ⇌ H+ + NADH + All-trans-Retinal in the cytoplasm. Retinol Dehydrogenase (All-Trans) (EC 1.1.1.1, 1.1.1.105), encoded by DV56_RS05295 or DV56_RS09560.
- All-trans-Retinol ⇌ 11-cis-retinol in the cytoplasm. Retinol Isomerase (11-Cis) (EC 5.2.1.7), encoded by WP_000161074.1.
- Palmitoyl-CoA (n-C16:0CoA) + 11-cis-retinol ⇌ 11-Cis-Retinyl-Palmitate + CoA in the cytoplasm. Long-Chain-Alcohol O-Fatty-Acyltransferase (EC 2.3.1.75, 2.3.1.76, 2.3.1.135), encoded by WP_001191482.1 or DV56_RS07755.
- Acyl coenzyme A + All-trans-Retinol ⇌ Retinyl Ester + CoA + H+ in the cytoplasm. Acyl-CoA:retinol O-acyltransferase, encoded by WP_001191482.1 or DV56_RS07755.